Dioxin degradation in Bacillus anthracis (strain A0248)
Subsystem of Path2Models BMID000000141854, a genome-scale metabolic model of Bacillus anthracis (strain A0248). It holds 2 reactions and 2 genes.
The model assigns no subsystems; reactions are grouped by the KEGG pathway of their KEGG reaction, so a group may be only a fragment of its pathway. Arrows are two-way because the pipeline did not curate directions.

- H(+) + NADH(2-) + acetyl-CoA(4-) ⇌ CoA + acetaldehyde + NAD(+) in the intracellular. acetaldehyde:NAD+ oxidoreductase (CoA-acetylating) (EC 1.2.1.10), encoded by BAA_4619.
- (3E)-2-oxohex-3-enedioate ⇌ (3E)-2-oxohex-3-enedioate in the intracellular. R03966 (EC 5.3.2.-, 5.3.2.6), encoded by BAA_5652.